Pathway: Biosynthesis of amino acids - Anaplasma centrale
KEGG pathway acn01230
Organism: Anaplasma centrale (Prokaryotes > Bacteria > Alphaproteobacteria > Anaplasma)
Genes are placed on KEGG's reference pathway by orthology. The organism may not use every step.
Class: Pathway map

Pentose phosphate pathway, non-oxidative phase, fructose-6P => ribose-5P (module M00007, complete in this genome)
1. D-Fructose 6-phosphate + D-Glyceraldehyde 3-phosphate <=> D-Erythrose 4-phosphate + D-Xylulose 5-phosphate (R01067, EC 2.2.1.1). Catalysed by transketolase: tktA (ACIS_00488).
2. D-Erythrose 4-phosphate + D-Fructose 6-phosphate <=> Sedoheptulose 7-phosphate + D-Glyceraldehyde 3-phosphate. Sedoheptulose 7-phosphate + D-Glyceraldehyde 3-phosphate <=> D-Erythrose 4-phosphate + D-Fructose 6-phosphate (R08575, EC 2.2.1.2). Catalysed by transaldolase: ACIS_00641.
3. Sedoheptulose 7-phosphate + D-Glyceraldehyde 3-phosphate <=> D-Ribose 5-phosphate + D-Xylulose 5-phosphate (R01641, EC 2.2.1.1). Catalysed by transketolase: tktA.
4. D-Xylulose 5-phosphate <=> D-Ribulose 5-phosphate. D-Ribulose 5-phosphate <=> D-Xylulose 5-phosphate (R01529, EC 5.1.3.1). Catalysed by ribulose-phosphate 3-epimerase: rpe (ACIS_00187).
5. D-Ribulose 5-phosphate <=> D-Ribose 5-phosphate. D-Ribose 5-phosphate <=> D-Ribulose 5-phosphate (R01056, EC 5.3.1.6). Catalysed by ribose 5-phosphate isomerase B: rpiB (ACIS_00742).

Citrate cycle, first carbon oxidation, oxaloacetate => 2-oxoglutarate (module M00010, complete in this genome)
1. Oxaloacetate + Acetyl-CoA => Citrate. Citrate + CoA <=> Acetyl-CoA + H2O + Oxaloacetate (R00351, EC 2.3.3.1). Catalysed by citrate synthase: gltA (ACIS_00209).
2. Citrate => Isocitrate. Citrate <=> cis-Aconitate + H2O (R01325, EC 4.2.1.3). Catalysed by aconitate hydratase: acnA (ACIS_00321). Then: Isocitrate <=> cis-Aconitate + H2O (R01900, EC 4.2.1.3). Catalysed by aconitate hydratase: acnA. Alternatively: Citrate <=> Isocitrate (R01324, EC 4.2.1.3). Catalysed by aconitate hydratase: acnA.
3. Isocitrate => 2-Oxoglutarate. Isocitrate + NADP+ <=> Oxalosuccinate + NADPH + H+ (R01899, EC 1.1.1.42). Catalysed by isocitrate dehydrogenase: icd (ACIS_00241). Then: Oxalosuccinate <=> 2-Oxoglutarate + CO2 (R00268, EC 1.1.1.42). Catalysed by isocitrate dehydrogenase: icd. Alternatively: Isocitrate + NADP+ <=> 2-Oxoglutarate + CO2 + NADPH + H+ (R00267, EC 1.1.1.42). Catalysed by isocitrate dehydrogenase: icd.

Lysine biosynthesis, succinyl-DAP pathway, aspartate => lysine (module M00016, partly present)
1. L-Aspartate => 4-Phospho-L-aspartate. ATP + L-Aspartate <=> ADP + 4-Phospho-L-aspartate (R00480, EC 2.7.2.4). Catalysed by aspartate kinase: ACIS_00346.
2. 4-Phospho-L-aspartate => L-Aspartate 4-semialdehyde. L-Aspartate 4-semialdehyde + Orthophosphate + NADP+ <=> 4-Phospho-L-aspartate + NADPH + H+ (R02291, EC 1.2.1.11). Catalysed by aspartate-semialdehyde dehydrogenase: asd (ACIS_00124).
3. L-Aspartate 4-semialdehyde => (2S,4S)-4-Hydroxy-2,3,4,5-tetrahydrodipicolinate. L-Aspartate 4-semialdehyde + Pyruvate <=> (2S,4S)-4-Hydroxy-2,3,4,5-tetrahydrodipicolinate + H2O (R10147, EC 4.3.3.7). Catalysed by 4-hydroxy-tetrahydrodipicolinate synthase: dapA (ACIS_00892).
4. (2S,4S)-4-Hydroxy-2,3,4,5-tetrahydrodipicolinate => 2,3,4,5-Tetrahydrodipicolinate. 2,3,4,5-Tetrahydrodipicolinate + NAD+ + H2O <=> (2S,4S)-4-Hydroxy-2,3,4,5-tetrahydrodipicolinate + NADH + H+ (R04198, EC 1.17.1.8). Catalysed by 4-hydroxy-tetrahydrodipicolinate reductase: dapB (ACIS_00468). Alternatively: 2,3,4,5-Tetrahydrodipicolinate + NADP+ + H2O <=> (2S,4S)-4-Hydroxy-2,3,4,5-tetrahydrodipicolinate + NADPH + H+ (R04199, EC 1.17.1.8). Catalysed by 4-hydroxy-tetrahydrodipicolinate reductase: dapB.
5. 2,3,4,5-Tetrahydrodipicolinate => N-Succinyl-2-L-amino-6-oxoheptanedioate. Succinyl-CoA + 2,3,4,5-Tetrahydrodipicolinate + H2O <=> CoA + N-Succinyl-2-L-amino-6-oxoheptanedioate (R04365, EC 2.3.1.117). Catalysed by 2,3,4,5-tetrahydropyridine-2,6-dicarboxylate N-succinyltransferase: dapD (ACIS_00078).
6. N-Succinyl-2-L-amino-6-oxoheptanedioate => N-Succinyl-LL-2,6-diaminoheptanedioate. N-Succinyl-LL-2,6-diaminoheptanedioate + 2-Oxoglutarate <=> N-Succinyl-2-L-amino-6-oxoheptanedioate + L-Glutamate (R04475, EC 2.6.1.17). Catalysed by acetylornithine/N-succinyldiaminopimelate aminotransferase: argD (ACIS_00974).
7. N-Succinyl-LL-2,6-diaminoheptanedioate => LL-2,6-Diaminoheptanedioate. N-Succinyl-LL-2,6-diaminoheptanedioate + H2O <=> Succinate + LL-2,6-Diaminoheptanedioate (R02734, EC 3.5.1.18). Catalysed by succinyl-diaminopimelate desuccinylase: dapE (ACIS_01192).
8. LL-2,6-Diaminoheptanedioate <=> meso-2,6-Diaminoheptanedioate (R02735, EC 5.1.1.7). Catalysed by diaminopimelate epimerase: dapF (ACIS_00084).
9. meso-2,6-Diaminoheptanedioate => L-Lysine. Reaction R00451. No gene is listed for this step.

Glycolysis, core module involving three-carbon compounds (module M00002, partly present)
1. Glycerone phosphate <=> D-Glyceraldehyde 3-phosphate. D-Glyceraldehyde 3-phosphate <=> Glycerone phosphate (R01015, EC 5.3.1.1). Catalysed by triosephosphate isomerase (TIM): tpiA (ACIS_00750).
2. D-Glyceraldehyde 3-phosphate <=> 3-Phospho-D-glyceroyl phosphate. D-Glyceraldehyde 3-phosphate + Orthophosphate + NAD+ <=> 3-Phospho-D-glyceroyl phosphate + NADH + H+ (R01061, EC 1.2.1.12). Catalysed by glyceraldehyde 3-phosphate dehydrogenase (phosphorylating): gap (ACIS_00119).
3. 3-Phospho-D-glyceroyl phosphate <=> 3-Phospho-D-glycerate. ATP + 3-Phospho-D-glycerate <=> ADP + 3-Phospho-D-glyceroyl phosphate (R01512, EC 2.7.2.3). Catalysed by phosphoglycerate kinase: pgk (ACIS_00081).
4. 3-Phospho-D-glycerate <=> 2-Phospho-D-glycerate. 2-Phospho-D-glycerate <=> 3-Phospho-D-glycerate (R01518, EC 5.4.2.12). Catalysed by 2,3-bisphosphoglycerate-independent phosphoglycerate mutase: gpmI (ACIS_00539).
5. 2-Phospho-D-glycerate <=> Phosphoenolpyruvate. 2-Phospho-D-glycerate <=> Phosphoenolpyruvate + H2O (R00658, EC 4.2.1.11). Catalysed by enolase 1/2/3: eno (ACIS_00715).
6. Phosphoenolpyruvate => Pyruvate. Reaction R00200. No gene is listed for this step.

Further reactions
(S)-2-Acetolactate <=> 3-Hydroxy-3-methyl-2-oxobutanoic acid (R05071, EC 1.1.1.86). Catalysed by ketol-acid reductoisomerase: ilvC (ACIS_00096).
3-Hydroxy-3-methyl-2-oxobutanoic acid => (R)-2,3-Dihydroxy-3-methylbutanoate. (R)-2,3-Dihydroxy-3-methylbutanoate + NADP+ <=> 3-Hydroxy-3-methyl-2-oxobutanoic acid + NADPH + H+ (R04440, EC 1.1.1.86). Catalysed by ketol-acid reductoisomerase: ilvC.
(S)-2-Aceto-2-hydroxybutanoate <=> (R)-3-Hydroxy-3-methyl-2-oxopentanoate (R05069, EC 1.1.1.86). Catalysed by ketol-acid reductoisomerase: ilvC.
(R)-3-Hydroxy-3-methyl-2-oxopentanoate => (R)-2,3-Dihydroxy-3-methylpentanoate. (R)-2,3-Dihydroxy-3-methylpentanoate + NADP+ <=> (R)-3-Hydroxy-3-methyl-2-oxopentanoate + NADPH + H+ (R05068, EC 1.1.1.86). Catalysed by ketol-acid reductoisomerase: ilvC.
L-Cystathionine => L-Homocysteine. L-Cystathionine + H2O <=> L-Homocysteine + Ammonia + Pyruvate (R01286, EC 4.4.1.13). Catalysed by cysteine-S-conjugate beta-lyase: metC (ACIS_01011).
N-Acetyl-L-glutamate => N-Acetyl-L-glutamate 5-phosphate. ATP + N-Acetyl-L-glutamate <=> ADP + N-Acetyl-L-glutamate 5-phosphate (R02649, EC 2.7.2.8). Catalysed by acetylglutamate kinase: argB (ACIS_00566).
N-Acetyl-L-glutamate 5-semialdehyde => N-Acetylornithine. N-Acetylornithine + 2-Oxoglutarate <=> N-Acetyl-L-glutamate 5-semialdehyde + L-Glutamate (R02283, EC 2.6.1.11). Catalysed by acetylornithine/N-succinyldiaminopimelate aminotransferase: argD.
Shikimate 3-phosphate => 5-O-(1-Carboxyvinyl)-3-phosphoshikimate. Phosphoenolpyruvate + Shikimate 3-phosphate <=> Orthophosphate + 5-O-(1-Carboxyvinyl)-3-phosphoshikimate (R03460, EC 2.5.1.19). Catalysed by 3-phosphoshikimate 1-carboxyvinyltransferase: aroA (ACIS_01006).
L-Methionine => S-Adenosyl-L-methionine. Orthophosphate + Diphosphate + S-Adenosyl-L-methionine <=> ATP + L-Methionine + H2O (R00177, EC 2.5.1.6). Catalysed by S-adenosylmethionine synthetase: metK (ACIS_00113).
Carbamoyl phosphate + L-Ornithine => L-Citrulline. Carbamoyl phosphate + L-Ornithine <=> Orthophosphate + L-Citrulline (R01398, EC 2.1.3.3). Catalysed by ornithine carbamoyltransferase: argF (ACIS_00181).
D-Fructose 1,6-bisphosphate <=> D-Glyceraldehyde 3-phosphate. D-Fructose 1,6-bisphosphate <=> Glycerone phosphate + D-Glyceraldehyde 3-phosphate (R01068, EC 4.1.2.13). Catalysed by fructose-bisphosphate aldolase, class I: fbaB (ACIS_00202).
Phenylpyruvate => L-Phenylalanine. L-Phenylalanine + 2-Oxoglutarate <=> Phenylpyruvate + L-Glutamate (R00694, EC 2.6.1.1). Catalysed by aspartate aminotransferase: aspC (ACIS_00791).
3-(4-Hydroxyphenyl)pyruvate => L-Tyrosine. L-Tyrosine + 2-Oxoglutarate <=> 3-(4-Hydroxyphenyl)pyruvate + L-Glutamate (R00734, EC 2.6.1.1). Catalysed by aspartate aminotransferase: aspC.
D-Ribose 5-phosphate => 5-Phospho-alpha-D-ribose 1-diphosphate. ATP + D-Ribose 5-phosphate <=> AMP + 5-Phospho-alpha-D-ribose 1-diphosphate (R01049, EC 2.7.6.1). Catalysed by ribose-phosphate pyrophosphokinase: prsA (ACIS_00323).
L-Aspartate <=> Oxaloacetate. L-Aspartate + 2-Oxoglutarate <=> Oxaloacetate + L-Glutamate (R00355, EC 2.6.1.1). Catalysed by aspartate aminotransferase: aspC.
L-Glutamate => L-Glutamine. ATP + L-Glutamate + Ammonia <=> ADP + Orthophosphate + L-Glutamine (R00253, EC 6.3.1.2). Catalysed by glutamine synthetase: glnA (ACIS_00194), glnA (ACIS_01066).
Glycine <=> L-Serine. 5,10-Methylenetetrahydrofolate + Glycine + H2O <=> Tetrahydrofolate + L-Serine (R00945, EC 2.1.2.1). Catalysed by glycine hydroxymethyltransferase: glyA (ACIS_01111).

Modules complete in this genome
Citrate cycle, first carbon oxidation, oxaloacetate => 2-oxoglutarate (M00010)
PRPP biosynthesis, ribose-5P => PRPP (M00005)
Pentose phosphate pathway, non-oxidative phase, fructose-6P => ribose-5P (M00007)
